One subsystem of AGORA2 Streptococcus mutans KK23, a genome-scale metabolic model of Streptococcus mutans KK23, version 2.01: 4 reactions and 4 genes.

1. L-ascorbate 6-phosphate lactonase, EC 3.1.1.-
   L-ascorbate-6-phosphate + H2O => 3-keto-L-gulonate-6-phosphate + H+  (cytosol)
   Genes: D818_RS01120
   MetaNetX MNXR68413

2. galactarate dehydratase, EC 4.2.1.42
   D-Galactarate => 5-Dehydro-4-deoxy-D-glucarate + H2O  (cytosol)
   Genes: D818_RS06295 or WP_002308639.1
   MetaNetX MNXR2498

3. GDPmannose 3,5-epimerase
   GDP-alpha-D-mannose(2-) <=> GDP-L-galactose  (cytosol)

4. L-Gulono-1,4-lactone lactonohydrolase
   L-gulono-1,4-lactone + H2O <=> L-gulonate + H+  (cytosol)
   Genes: WP_002266491.1

Genes: D818_RS01120, D818_RS06295, WP_002308639.1, WP_002266491.1

Subsystem: Ascorbate and aldarate metabolism